A KEGG organism pathway
Organism: Acidovorax sp. DW039 (Prokaryotes > Bacteria > Betaproteobacteria > Acidovorax)
Derived from the reference map by orthology, which does not show that the pathway is active here.

[Genes]
  ACDW_19390: peptidyl-prolyl cis-trans isomerase [K03767; EC 5.2.1.8]

This pathway is Viral life cycle - HIV-1 - Acidovorax sp. DW039.
KEGG pathway aciq03250
Class: Genetic Information Processing > Information processing in viruses
